C5-Branched dibasic acid metabolism in Rhodotorula toruloides NP11
Subsystem of Rhodosporidium toruloides-GEM_v1.3.0 (ranaabarghout/kinGEMs), a genome-scale metabolic model of Rhodotorula toruloides NP11. It holds 3 reactions and 3 genes.
The model file names no subsystems; reactions are grouped by the subsystem or pathway that their identifiers have in BiGG, VMH, KEGG or MetaCyc, so a group may be only a fragment of its pathway.

reaction | equation | compartment | EC | gene rule | PMID
2-aceto-2-hydroxybutanoate synthase | 2-oxobutanoate + H+ + pyruvate => (S)-2-acetyl-2-hydroxybutanoate + CO2 | mitochondrion | 2.2.1.6 | (RHTO_03988 and RHTO_03298) or RHTO_03298 | -
3-isopropylmalate dehydrogenase | (2R,3S)-3-isopropylmalate + NAD => (2S)-2-isopropyl-3-oxosuccinate + H+ + NADH | cytoplasm | 1.1.1.85 | RHTO_07196 | -
acetolactate synthase | H+ + 2 pyruvate => 2-acetyllactic acid + CO2 | mitochondrion | 2.2.1.6 | (RHTO_03988 and RHTO_03298) or RHTO_03298 | -

Genes: RHTO_03988, RHTO_03298, RHTO_07196